Cardiolipin Biosynthesis CL(12:0/19:0/i-19:0/20:0) (SMP0191424)

Organism: Homo sapiens
Category: Metabolite Pathway / Metabolic

Summary:
Cardiolipin (CL) is an important component of the inner mitochondrial membrane where it constitutes about 20% of the total lipid composition. It is essential for the optimal function of numerous enzymes that are involved in mitochondrial energy metabolism (Wikipedia). Cardiolipin biosynthesis occurs mainly in the mitochondria, but there also exists an alternative synthesis route for CDP-diacylglycerol that takes place in the endoplasmic reticulum. This second route may supplement this pathway. All membrane-localized enzymes are coloured dark green in the image. First, dihydroxyacetone phosphate (or glycerone phosphate) from glycolysis is used by the cytosolic enzyme glycerol-3-phosphate dehydrogenase [NAD(+)] to synthesize sn-glycerol 3-phosphate. Second, the mitochondrial outer membrane enzyme glycerol-3-phosphate acyltransferase esterifies an acyl-group to the sn-1 position of sn-glycerol 3-phosphate to form 1-acyl-sn-glycerol 3-phosphate (lysophosphatidic acid or LPA). Third, the enzyme 1-acyl-sn-glycerol-3-phosphate acyltransferase converts LPA into phosphatidic acid (PA or 1,2-diacyl-sn-glycerol 3-phosphate) by esterifying an acyl-group to the sn-2 position of the glycerol backbone. PA is then transferred to the inner mitochondrial membrane to continue cardiolipin synthesis. Fourth, magnesium-dependent phosphatidate cytidylyltransferase catalyzes the conversion of PA into CDP-diacylglycerol. Fifth, CDP-diacylglycerol--glycerol-3-phosphate 3-phosphatidyltransferase synthesizes phosphatidylglycerophosphate (PGP). Sixth, phosphatidylglycerophosphatase and protein-tyrosine phosphatase dephosphorylates PGP to form phosphatidylglycerol (PG). Last, cardiolipin synthase catalyzes the synthesis of cardiolipin by transferring a phosphatidyl group from a second CDP-diacylglycerol to PG. It requires a divalent metal cation cofactor.

References:
PMID 16678169, PMID 21173190, PMID 22409430, PMID 18238778, PMID 24549054, PMID 7772607, PMID 14702039, PMID 17974005